Pathway: Nucleotide metabolism - Perognathus longimembris pacificus (Pacific pocket mouse)
KEGG pathway plop01232
Organism: Perognathus longimembris pacificus (Pacific pocket mouse) (Eukaryotes > Animals > Mammals > Rodents)
Derived from the reference map by orthology, which does not show that the pathway is active here.
Class: Pathway map

## Deoxyribonucleotide biosynthesis, ADP/GDP/CDP/UDP => dATP/dGTP/dCTP/dUTP (module M00053, complete in this genome)
1. ADP => dADP. dADP + Thioredoxin disulfide + H2O <=> Thioredoxin + ADP (R02017, EC 1.17.4.1). Catalysed by ribonucleoside-diphosphate reductase subunit M1: Rrm1 (125361919); ribonucleoside-diphosphate reductase subunit M2: Rrm2 (125356737), Rrm2b (125360730).
2. dADP <=> dATP. ATP + dADP <=> ADP + dATP (R01137, EC 2.7.4.6). Catalysed by nucleoside-diphosphate kinase: Nme4 (125340747), Nme6 (125342404), Nme7 (125360107), 125366118, 125366119; adenylate/nucleoside-diphosphate kinase: Ak9 (125357542).
3. New starting compound: GDP => dGDP. dGDP + Thioredoxin disulfide + H2O <=> GDP + Thioredoxin (R02019, EC 1.17.4.1). Catalysed by ribonucleoside-diphosphate reductase subunit M1: Rrm1; ribonucleoside-diphosphate reductase subunit M2: Rrm2, Rrm2b.
4. dGDP <=> dGTP. ATP + dGDP <=> ADP + dGTP (R01857, EC 2.7.4.6). Catalysed by nucleoside-diphosphate kinase: Nme4, Nme6, Nme7, 125366118, 125366119; adenylate/nucleoside-diphosphate kinase: Ak9.
5. New starting compound: CDP => dCDP. dCDP + Thioredoxin disulfide + H2O <=> Thioredoxin + CDP (R02024, EC 1.17.4.1). Catalysed by ribonucleoside-diphosphate reductase subunit M1: Rrm1; ribonucleoside-diphosphate reductase subunit M2: Rrm2, Rrm2b.
6. dCDP <=> dCTP. ATP + dCDP <=> ADP + dCTP (R02326, EC 2.7.4.6). Catalysed by nucleoside-diphosphate kinase: Nme4, Nme6, Nme7, 125366118, 125366119; adenylate/nucleoside-diphosphate kinase: Ak9.
7. New starting compound: UDP <=> dUDP. dUDP + Thioredoxin disulfide + H2O <=> Thioredoxin + UDP (R02018, EC 1.17.4.1). Catalysed by ribonucleoside-diphosphate reductase subunit M1: Rrm1; ribonucleoside-diphosphate reductase subunit M2: Rrm2, Rrm2b.
8. dUDP <=> dUTP. ATP + dUDP <=> ADP + dUTP (R02331, EC 2.7.4.6). Catalysed by nucleoside-diphosphate kinase: Nme4, Nme6, Nme7, 125366118, 125366119; adenylate/nucleoside-diphosphate kinase: Ak9.

## Adenine ribonucleotide degradation, AMP => Urate (module M00958, complete in this genome)
1. AMP => IMP. AMP + H2O <=> IMP + Ammonia (R00181, EC 3.5.4.6). Catalysed by AMP deaminase: Ampd1 (125355451), Ampd3 (125362368), Ampd2 (125363814).
2. IMP => Inosine. IMP + H2O <=> Inosine + Orthophosphate (R01126, EC 3.1.3.5). Catalysed by 5'-nucleotidase: Nt5c2 (125346099), Nt5c1a (125354966), Nt5c1b (125356717), Nt5m (125365108), Nt5c (125365473), 125367590; 5'-nucleotidase: Nt5e (125357561).
3. From the substrate of step 1: AMP => Adenosine. AMP + H2O <=> Adenosine + Orthophosphate (R00183, EC 3.1.3.5). Catalysed by 5'-nucleotidase: Nt5c2, Nt5c1a, Nt5c1b, Nt5m, Nt5c, 125367590; 5'-nucleotidase: Nt5e.
4. Adenosine => Inosine. Adenosine + H2O <=> Inosine + Ammonia (R01560, EC 3.5.4.4). Catalysed by adenosine deaminase: Ada (125353814); purine-nucleoside/S-methyl-5'-thioadenosine phosphorylase / adenosine deaminase: Lacc1 (125348245).
5. Inosine <=> Hypoxanthine. Inosine + Orthophosphate <=> Hypoxanthine + alpha-D-Ribose 1-phosphate (R01863, EC 2.4.2.1). Catalysed by purine-nucleoside phosphorylase: Pnp (125358522); purine-nucleoside/S-methyl-5'-thioadenosine phosphorylase / adenosine deaminase: Lacc1.
6. Hypoxanthine => Xanthine. Hypoxanthine + NAD+ + H2O <=> Xanthine + NADH + H+ (R01768, EC 1.17.1.4). Catalysed by xanthine dehydrogenase/oxidase: Xdh (125356586). Alternatively: Hypoxanthine + Oxygen + H2O <=> Xanthine + Hydrogen peroxide (R01769, EC 1.17.3.2). Catalysed by xanthine dehydrogenase/oxidase: Xdh.
7. Xanthine => Urate. Xanthine + NAD+ + H2O <=> Urate + NADH + H+ (R02103, EC 1.17.1.4). Catalysed by xanthine dehydrogenase/oxidase: Xdh. Alternatively: Xanthine + H2O + Oxygen <=> Urate + Hydrogen peroxide (R02107, EC 1.17.3.2). Catalysed by xanthine dehydrogenase/oxidase: Xdh.

## Pyrimidine deoxyribonucleotide biosynthesis, UDP => dTTP (module M00938, complete in this genome)
1. UDP <=> dUDP. Reaction R02018 (Rrm1, Rrm2, Rrm2b), as in step 7 of module M00053.
2. dUDP <=> dUTP. Reaction R02331 (Nme4, Nme6, Nme7, 125366118, 125366119, Ak9), as in step 8 of module M00053.
3. dUTP => dUMP. dUTP + H2O <=> dUMP + Diphosphate (R02100, EC 3.6.1.23). Catalysed by dUTP diphosphatase: Dut (125341009), 125342138, 125344853, 125348313.
4. dUMP => dTMP. dUMP + 5,10-Methylenetetrahydrofolate <=> Dihydrofolate + dTMP (R02101, EC 2.1.1.45). Catalysed by thymidylate synthase: 125347612, Tyms (125364159).
5. dTMP => dTDP. ATP + dTMP <=> ADP + dTDP (R02094, EC 2.7.4.9). Catalysed by dTMP kinase: Dtymk (125350113).
6. dTDP <=> dTTP. ATP + dTDP <=> ADP + dTTP (R02093, EC 2.7.4.6). Catalysed by nucleoside-diphosphate kinase: Nme4, Nme6, Nme7, 125366118, 125366119; adenylate/nucleoside-diphosphate kinase: Ak9.

## Adenine ribonucleotide biosynthesis, IMP => ADP,ATP (module M00049, complete in this genome)
1. IMP => N6-(1,2-Dicarboxyethyl)-AMP. GTP + IMP + L-Aspartate <=> GDP + Orthophosphate + N6-(1,2-Dicarboxyethyl)-AMP (R01135, EC 6.3.4.4). Catalysed by adenylosuccinate synthase: Adss2 (125359657), Adss1 (125363450).
2. N6-(1,2-Dicarboxyethyl)-AMP => AMP. N6-(1,2-Dicarboxyethyl)-AMP <=> Fumarate + AMP (R01083, EC 4.3.2.2). Catalysed by adenylosuccinate lyase: Adsl (125358091).
3. AMP <=> ADP. ATP + AMP <=> 2 ADP (R00127, EC 2.7.4.3). Catalysed by adenylate kinase: 125347635, Ak1 (125349427), Ak2 (125354876), Ak4 (125355260), Ak5 (125355323), Ak8 (125356407), 125356567, Ak7 (125363151); adenylate kinase: 125342405, Ak6 (125367832); adenylate/nucleoside-diphosphate kinase: Ak9. Alternatively: Nucleoside triphosphate + AMP <=> NDP + ADP (R00333, EC 2.7.4.10). Catalysed by nucleoside-triphosphate--adenylate kinase: Ak3 (125366064).
4. ADP <=> ATP. ATP + NDP <=> ADP + Nucleoside triphosphate (R00331, EC 2.7.4.6). Catalysed by nucleoside-diphosphate kinase: Nme4, Nme6, Nme7, 125366118, 125366119; adenylate/nucleoside-diphosphate kinase: Ak9.

## Guanine ribonucleotide biosynthesis, IMP => GDP,GTP (module M00050, complete in this genome)
1. IMP => Xanthosine 5'-phosphate. IMP + NAD+ + H2O <=> Xanthosine 5'-phosphate + NADH + H+ (R01130, EC 1.1.1.205). Catalysed by IMP dehydrogenase: Impdh2 (125342569), Impdh1 (125347109).
2. Xanthosine 5'-phosphate => GMP. ATP + Xanthosine 5'-phosphate + Ammonia <=> AMP + Diphosphate + GMP (R01230, EC 6.3.5.2). Catalysed by GMP synthase (glutamine-hydrolysing): Gmps (125352039). Alternatively: ATP + Xanthosine 5'-phosphate + L-Glutamine + H2O <=> AMP + Diphosphate + GMP + L-Glutamate (R01231, EC 6.3.5.2). Catalysed by GMP synthase (glutamine-hydrolysing): Gmps.
3. GMP <=> GDP. ATP + GMP <=> ADP + GDP (R00332, EC 2.7.4.8). Catalysed by guanylate kinase: Guk1 (125359997).
4. GDP <=> GTP. ATP + GDP <=> ADP + GTP (R00330, EC 2.7.4.6). Catalysed by nucleoside-diphosphate kinase: Nme4, Nme6, Nme7, 125366118, 125366119; adenylate/nucleoside-diphosphate kinase: Ak9.

## Pyrimidine ribonucleotide biosynthesis, UMP => UDP/UTP,CDP/CTP (module M00052, complete in this genome)
1. UMP <=> UDP. ATP + UMP <=> ADP + UDP (R00158, EC 2.7.4.14). Catalysed by UMP-CMP kinase: Cmpk1 (125355125); UMP-CMP kinase 2, mitochondrial: Cmpk2 (125355908).
2. UDP <=> UTP. ATP + UDP <=> ADP + UTP (R00156, EC 2.7.4.6). Catalysed by nucleoside-diphosphate kinase: Nme4, Nme6, Nme7, 125366118, 125366119; adenylate/nucleoside-diphosphate kinase: Ak9.
3. UTP => CTP. ATP + UTP + Ammonia <=> ADP + Orthophosphate + CTP (R00571, EC 6.3.4.2). Catalysed by CTP synthase: Ctps2 (125343707), Ctps1 (125354987). Alternatively: ATP + UTP + L-Glutamine + H2O <=> ADP + Orthophosphate + CTP + L-Glutamate (R00573, EC 6.3.4.2). Catalysed by CTP synthase: Ctps2, Ctps1.
4. CTP <=> CDP. ATP + CDP <=> ADP + CTP (R00570, EC 2.7.4.6). Catalysed by nucleoside-diphosphate kinase: Nme4, Nme6, Nme7, 125366118, 125366119; adenylate/nucleoside-diphosphate kinase: Ak9.

## Guanine ribonucleotide degradation, GMP => Urate (module M00959, complete in this genome)
1. GMP => Guanosine. GMP + H2O <=> Guanosine + Orthophosphate (R01227, EC 3.1.3.5). Catalysed by 5'-nucleotidase: Nt5c2, Nt5c1a, Nt5c1b, Nt5m, Nt5c, 125367590; 5'-nucleotidase: Nt5e.
2. Guanosine <=> Guanine. Guanosine + Orthophosphate <=> Guanine + alpha-D-Ribose 1-phosphate (R02147, EC 2.4.2.1). Catalysed by purine-nucleoside phosphorylase: Pnp; purine-nucleoside/S-methyl-5'-thioadenosine phosphorylase / adenosine deaminase: Lacc1.
3. Guanine => Xanthine. Guanine + H2O <=> Xanthine + Ammonia (R01676, EC 3.5.4.3). Catalysed by guanine deaminase: Gda (125355410).
4. Xanthine => Urate. Reaction R02103 (Xdh), as in step 7 of module M00958. Alternatively: Reaction R02107 (Xdh), as in step 7 of module M00958.

## Further reactions
  ADP => AMP. ADP + H2O <=> AMP + Orthophosphate (R00122, EC 3.6.1.5). Catalysed by apyrase: Entpd3 (125342529), Entpd1 (125346223), Entpd8 (125351836).
  Adenine <=> AMP. AMP + Diphosphate <=> Adenine + 5-Phospho-alpha-D-ribose 1-diphosphate (R00190, EC 2.4.2.7). Catalysed by adenine phosphoribosyltransferase: Aprt (125358084).
  Hypoxanthine => IMP. IMP + Diphosphate <=> Hypoxanthine + 5-Phospho-alpha-D-ribose 1-diphosphate (R01132, EC 2.4.2.8). Catalysed by hypoxanthine phosphoribosyltransferase: Hprt1 (125342957), 125359225.
  GDP => GMP. GDP + H2O <=> GMP + Orthophosphate (R00328, EC 3.6.1.5, 3.6.1.6). Catalysed by apyrase: Entpd3, Entpd1, Entpd8; ectonucleoside triphosphate diphosphohydrolase 5/6: Entpd6 (125353179), Entpd5 (125363528), 125363929; soluble calcium-activated nucleotidase 1: Cant1 (125365405); ectonucleoside triphosphate diphosphohydrolase 4: Entpd4 (125339653).
  GMP => IMP. IMP + Ammonia + NADP+ <=> GMP + NADPH + H+ (R01134, EC 1.7.1.7). Catalysed by GMP reductase: Gmpr (125352997), Gmpr2 (125363492).
  Deoxyguanosine => dGMP. ATP + Deoxyguanosine <=> ADP + dGMP (R01967, EC 2.7.1.113). Catalysed by deoxycitidine/deoxyadenosine/deoxyguanosine kinase: Dck (125364443); deoxyguanosine kinase: Dguok (125356351).
  dGMP => Deoxyguanosine. dGMP + H2O <=> Deoxyguanosine + Orthophosphate (R01968, EC 3.1.3.5, 3.1.3.89). Catalysed by 5'-nucleotidase: Nt5c2, Nt5c1a, Nt5c1b, Nt5m, Nt5c, 125367590; 5'-deoxynucleotidase: Hddc2 (125357255), 125360109; 5'-nucleotidase: Nt5e.
  Deoxyguanosine <=> Guanine. Deoxyguanosine + Orthophosphate <=> Guanine + 2-Deoxy-D-ribose 1-phosphate (R01969, EC 2.4.2.1). Catalysed by purine-nucleoside phosphorylase: Pnp.
  Guanine => GMP. GMP + Diphosphate <=> Guanine + 5-Phospho-alpha-D-ribose 1-diphosphate (R01229, EC 2.4.2.8). Catalysed by hypoxanthine phosphoribosyltransferase: Hprt1, 125359225.
  dGMP <=> dGDP. ATP + dGMP <=> ADP + dGDP (R02090, EC 2.7.4.8). Catalysed by guanylate kinase: Guk1.
  CDP => CMP. CDP + H2O <=> CMP + Orthophosphate (R00514, EC 3.6.1.5). Catalysed by apyrase: Entpd3, Entpd1, Entpd8.
  UMP => Uridine. UMP + H2O <=> Uridine + Orthophosphate (R00963, EC 3.1.3.5). Catalysed by 5'-nucleotidase: Nt5c2, Nt5c1a, Nt5c1b, Nt5m, Nt5c, 125367590; 5'-nucleotidase: Nt5e.
  Uridine => UMP. ATP + Uridine <=> ADP + UMP (R00964, EC 2.7.1.48). Catalysed by uridine kinase: Uck1 (125350557), Uckl1 (125353979), Uck2 (125359208).
  Uridine => UMP. GTP + Uridine <=> GDP + UMP (R00968, EC 2.7.1.48). Catalysed by uridine kinase: Uck1, Uckl1, Uck2.
  Uridine <=> Uracil. Uridine + Orthophosphate <=> Uracil + alpha-D-Ribose 1-phosphate (R01876, EC 2.4.2.3). Catalysed by uridine phosphorylase: Upp1 (125346646), Upp2 (125350648).
  CMP => Cytidine. CMP + H2O <=> Cytidine + Orthophosphate (R00511, EC 3.1.3.5, 3.1.3.91). Catalysed by 5'-nucleotidase: Nt5c2, Nt5c1a, Nt5c1b, Nt5m, Nt5c, 125367590; 5'-nucleotidase: Nt5e; 7-methylguanosine nucleotidase: Nt5c3a (125346720), Nt5c3b (125365285).
  Cytidine => CMP. ATP + Cytidine <=> ADP + CMP (R00513, EC 2.7.1.48). Catalysed by uridine kinase: Uck1, Uckl1, Uck2.
  CMP <=> CDP. ATP + CMP <=> ADP + CDP (R00512, EC 2.7.4.14). Catalysed by UMP-CMP kinase: Cmpk1; UMP-CMP kinase 2, mitochondrial: Cmpk2.
  Cytidine => CMP. GTP + Cytidine <=> GDP + CMP (R00517, EC 2.7.1.48). Catalysed by uridine kinase: Uck1, Uckl1, Uck2.
  Cytidine => Uridine. Cytidine + H2O <=> Uridine + Ammonia (R01878, EC 3.5.4.5). Catalysed by cytidine deaminase: Cda (125354673).
  dCTP => dCMP. dCTP + H2O <=> dCMP + Diphosphate (R01668, EC 3.6.1.12). Catalysed by dCTP diphosphatase: Dctpp1 (125340481).
  dCMP => dUMP. dCMP + H2O <=> dUMP + Ammonia (R01663, EC 3.5.4.12). Catalysed by dCMP deaminase: Dctd (125339518).
  dUMP => dUDP. ATP + dUMP <=> ADP + dUDP (R02098, EC 2.7.4.9). Catalysed by dTMP kinase: Dtymk.
  dUMP => Deoxyuridine. dUMP + H2O <=> Deoxyuridine + Orthophosphate (R02102, EC 3.1.3.5, 3.1.3.89). Catalysed by 5'-nucleotidase: Nt5c2, Nt5c1a, Nt5c1b, Nt5m, Nt5c, 125367590; 5'-deoxynucleotidase: Hddc2, 125360109; 5'-nucleotidase: Nt5e.
  Deoxyuridine => dUMP. ATP + Deoxyuridine <=> ADP + dUMP (R02099, EC 2.7.1.21). Catalysed by thymidine kinase: Tk2 (125358340), Tk1 (125365368).
  dCMP => Deoxycytidine. dCMP + H2O <=> Deoxycytidine + Orthophosphate (R01664, EC 3.1.3.5, 3.1.3.89). Catalysed by 5'-nucleotidase: Nt5c2, Nt5c1a, Nt5c1b, Nt5m, Nt5c, 125367590; 5'-deoxynucleotidase: Hddc2, 125360109; 5'-nucleotidase: Nt5e.
  Deoxycytidine => dCMP. ATP + Deoxycytidine <=> ADP + dCMP (R01666, EC 2.7.1.74). Catalysed by deoxycitidine/deoxyadenosine/deoxyguanosine kinase: Dck.
  dCMP <=> dCDP. ATP + dCMP <=> ADP + dCDP (R01665, EC 2.7.4.14). Catalysed by UMP-CMP kinase: Cmpk1; UMP-CMP kinase 2, mitochondrial: Cmpk2.
  Deoxycytidine => Deoxyuridine. Deoxycytidine + H2O <=> Deoxyuridine + Ammonia (R02485, EC 3.5.4.5). Catalysed by cytidine deaminase: Cda.
  dTMP => Thymidine. dTMP + H2O <=> Thymidine + Orthophosphate (R01569, EC 3.1.3.5, 3.1.3.89). Catalysed by 5'-nucleotidase: Nt5c2, Nt5c1a, Nt5c1b, Nt5m, Nt5c, 125367590; 5'-deoxynucleotidase: Hddc2, 125360109; 5'-nucleotidase: Nt5e.
  Thymidine => dTMP. ATP + Thymidine <=> ADP + dTMP (R01567, EC 2.7.1.21). Catalysed by thymidine kinase: Tk2, Tk1.
  Thymidine <=> Thymine. Thymidine + Orthophosphate <=> Thymine + 2-Deoxy-D-ribose 1-phosphate (R01570, EC 2.4.2.4). Catalysed by thymidine phosphorylase: Tymp (125356865).
  dTDP => dTMP. dTDP + H2O <=> dTMP + Orthophosphate (R02092, EC 3.6.1.5). Catalysed by apyrase: Entpd3, Entpd1, Entpd8.
  dTTP => dTDP. dTTP + H2O <=> dTDP + Orthophosphate (R02095, EC 3.6.1.5). Catalysed by apyrase: Entpd3, Entpd1, Entpd8.
  dTTP => dTMP. dTTP + H2O <=> dTMP + Diphosphate (R11323, EC 3.6.1.9). Catalysed by ectonucleotide pyrophosphatase/phosphodiesterase family member 1/3: Enpp3 (125357291), Enpp1 (125357292).
  Adenosine <=> AMP. ATP + Adenosine <=> ADP + AMP (R00185, EC 2.7.1.20). Catalysed by adenosine kinase: Adk (125346483).
  Adenosine <=> Adenine. Adenosine + Orthophosphate <=> Adenine + alpha-D-Ribose 1-phosphate (R01561, EC 2.4.2.1). Catalysed by purine-nucleoside phosphorylase: Pnp; purine-nucleoside/S-methyl-5'-thioadenosine phosphorylase / adenosine deaminase: Lacc1.
  Xanthine => Xanthosine 5'-phosphate. Xanthosine 5'-phosphate + Diphosphate <=> Xanthine + 5-Phospho-alpha-D-ribose 1-diphosphate (R02142, EC 2.4.2.8). Catalysed by hypoxanthine phosphoribosyltransferase: Hprt1, 125359225.
  Xanthosine 5'-phosphate => Xanthosine. Xanthosine 5'-phosphate + H2O <=> Xanthosine + Orthophosphate (R02719, EC 3.1.3.5). Catalysed by 5'-nucleotidase: Nt5c2, Nt5c1a, Nt5c1b, Nt5m, Nt5c, 125367590; 5'-nucleotidase: Nt5e.
  Xanthosine <=> Xanthine. Xanthosine + Orthophosphate <=> Xanthine + alpha-D-Ribose 1-phosphate (R02297, EC 2.4.2.1). Catalysed by purine-nucleoside phosphorylase: Pnp.
  ATP => ADP. ATP + H2O <=> ADP + Orthophosphate (R00086, EC 3.6.1.15, 3.6.1.5, 3.6.1.-). Catalysed by adenosinetriphosphatase: 125345287, Entpd2 (125351541); apyrase: Entpd3, Entpd1, Entpd8; nucleoside-triphosphatase: Ntpcr (125367159).
  ATP => AMP. ATP + H2O <=> AMP + Diphosphate (R00087, EC 3.6.1.9). Catalysed by ectonucleotide pyrophosphatase/phosphodiesterase family member 1/3: Enpp3, Enpp1.
  GTP => GDP. GTP + H2O <=> GDP + Orthophosphate (R00335, EC 3.6.1.5). Catalysed by apyrase: Entpd3, Entpd1, Entpd8.
  GTP => GMP. GTP + H2O <=> GMP + Diphosphate (R00426, EC 3.6.1.9). Catalysed by ectonucleotide pyrophosphatase/phosphodiesterase family member 1/3: Enpp3, Enpp1.
  UTP => UDP. UTP + H2O <=> UDP + Orthophosphate (R00159, EC 3.6.1.5). Catalysed by apyrase: Entpd3, Entpd1, Entpd8.
  UTP => UMP. UTP + H2O <=> UMP + Diphosphate (R00662, EC 3.6.1.9). Catalysed by ectonucleotide pyrophosphatase/phosphodiesterase family member 1/3: Enpp3, Enpp1.
  CTP => CMP. CTP + H2O <=> CMP + Diphosphate (R00515, EC 3.6.1.9). Catalysed by ectonucleotide pyrophosphatase/phosphodiesterase family member 1/3: Enpp3, Enpp1.
  CTP => CDP. CTP + H2O <=> CDP + Orthophosphate (R00569, EC 3.6.1.5). Catalysed by apyrase: Entpd3, Entpd1, Entpd8.
  XTP => Xanthosine 5'-phosphate. XTP + H2O <=> Xanthosine 5'-phosphate + Diphosphate (R02720, EC 3.6.1.66). Catalysed by XTP/dITP diphosphohydrolase: Itpa (125353315).
  dIDP <=> dITP. ATP + dIDP <=> ADP + dITP (R03530, EC 2.7.4.6). Catalysed by nucleoside-diphosphate kinase: Nme4, Nme6, Nme7, 125366118, 125366119; adenylate/nucleoside-diphosphate kinase: Ak9.
  dITP => 2'-Deoxyinosine 5'-phosphate. dITP + H2O <=> 2'-Deoxyinosine 5'-phosphate + Diphosphate (R03531, EC 3.6.1.66). Catalysed by XTP/dITP diphosphohydrolase: Itpa.
  2'-Deoxyinosine 5'-phosphate => Deoxyinosine. 2'-Deoxyinosine 5'-phosphate + H2O <=> Deoxyinosine + Orthophosphate (R12958, EC 3.1.3.5, 3.1.3.89). Catalysed by 5'-nucleotidase: Nt5c2, Nt5c1a, Nt5c1b, Nt5m, Nt5c, 125367590; 5'-deoxynucleotidase: Hddc2, 125360109; 5'-nucleotidase: Nt5e.
  Deoxyinosine <=> Hypoxanthine. Deoxyinosine + Orthophosphate <=> Hypoxanthine + 2-Deoxy-D-ribose 1-phosphate (R02748, EC 2.4.2.1). Catalysed by purine-nucleoside phosphorylase: Pnp.
  dIDP => 2'-Deoxyinosine 5'-phosphate. dIDP + H2O <=> 2'-Deoxyinosine 5'-phosphate + Orthophosphate (R10235, EC 3.6.1.64). Catalysed by U8 snoRNA-decapping enzyme: Nudt16 (125342625).
  ITP => IDP. ITP + H2O <=> IDP + Orthophosphate (R00719, EC 3.6.1.5). Catalysed by apyrase: Entpd3, Entpd1, Entpd8.
  IDP <=> ITP. ATP + IDP <=> ADP + ITP (R00722, EC 2.7.4.6). Catalysed by nucleoside-diphosphate kinase: Nme4, Nme6, Nme7, 125366118, 125366119; adenylate/nucleoside-diphosphate kinase: Ak9.
  IDP => IMP. IDP + H2O <=> IMP + Orthophosphate (R00961, EC 3.6.1.5, 3.6.1.6, 3.6.1.64). Catalysed by apyrase: Entpd3, Entpd1, Entpd8; ectonucleoside triphosphate diphosphohydrolase 5/6: Entpd6, Entpd5, 125363929; soluble calcium-activated nucleotidase 1: Cant1; ectonucleoside triphosphate diphosphohydrolase 4: Entpd4; U8 snoRNA-decapping enzyme: Nudt16.
  dAMP <=> dADP. ATP + dAMP <=> ADP + dADP (R01547, EC 2.7.4.3). Catalysed by adenylate kinase: 125347635, Ak1, Ak2, Ak4, Ak5, Ak8, 125356567, Ak7; adenylate kinase: 125342405, Ak6; adenylate/nucleoside-diphosphate kinase: Ak9.
  dAMP => Deoxyadenosine. dAMP + H2O <=> Deoxyadenosine + Orthophosphate (R02088, EC 3.1.3.5, 3.1.3.89). Catalysed by 5'-nucleotidase: Nt5c2, Nt5c1a, Nt5c1b, Nt5m, Nt5c, 125367590; 5'-deoxynucleotidase: Hddc2, 125360109; 5'-nucleotidase: Nt5e.
  Deoxyadenosine => dAMP. ATP + Deoxyadenosine <=> ADP + dAMP (R02089, EC 2.7.1.76). Catalysed by deoxycitidine/deoxyadenosine/deoxyguanosine kinase: Dck.
  Deoxyadenosine => Deoxyinosine. Deoxyadenosine + H2O <=> Deoxyinosine + Ammonia (R02556, EC 3.5.4.4). Catalysed by adenosine deaminase: Ada.
  Deoxyadenosine <=> Adenine. Deoxyadenosine + Orthophosphate <=> Adenine + 2-Deoxy-D-ribose 1-phosphate (R02557, EC 2.4.2.1). Catalysed by purine-nucleoside phosphorylase: Pnp.

## Modules complete in this genome
  Adenine ribonucleotide biosynthesis, IMP => ADP,ATP (M00049)
  Guanine ribonucleotide biosynthesis, IMP => GDP,GTP (M00050)
  Pyrimidine ribonucleotide biosynthesis, UMP => UDP/UTP,CDP/CTP (M00052)
  Deoxyribonucleotide biosynthesis, ADP/GDP/CDP/UDP => dATP/dGTP/dCTP/dUTP (M00053)
  Pyrimidine deoxyribonucleotide biosynthesis, UDP => dTTP (M00938)
  Guanine ribonucleotide degradation, GMP => Urate (M00959)
  Adenine ribonucleotide degradation, AMP => Urate (M00958)
